Phenylalanine, tyrosine and tryptophan biosynthesis in Latilactobacillus curvatus
Subsystem of Latilactobacillus_curvatus_ELA214061__testmultiplegenomes.RAST.fbamodel (TheMEMOLab/SalmonMicrobialGenomeAtlas_SMGA), a genome-scale metabolic model of Latilactobacillus curvatus. It holds 5 reactions and 5 genes.
The model file names no subsystems; reactions are grouped by the subsystem or pathway that their identifiers have in BiGG, VMH, KEGG or MetaCyc, so a group may be only a fragment of its pathway.

- ATP + Shikimate → ADP + H+ + 3-phosphoshikimate in the cytosol_0. ATP:shikimate 3-phosphotransferase (EC 2.7.1.71), encoded by Latilactobacillus_curvatus_ELA214061__testmultiplegenomes.RAST.CDS.1151.
- NADP + Shikimate ⇌ NADPH + H+ + 3-Dehydroshikimate in the cytosol_0. Shikimate NADP plus 3 oxidoreductase (EC 1.1.1.25, 1.1.1.282), encoded by Latilactobacillus_curvatus_ELA214061__testmultiplegenomes.RAST.CDS.1154.
- H2O + Phosphoenolpyruvate + D-Erythrose4-phosphate → Phosphate + DAHP in the cytosol_0. Phosphoenolpyruvate D erythrose 4 phosphate C 1 carboxyvinyltransferase phosphate hydrolysing 2 carboxy 2 oxoethyl forming (EC 2.5.1.54, 4.1.2.15), encoded by Latilactobacillus_curvatus_ELA214061__testmultiplegenomes.RAST.CDS.1153.
- DAHP → Phosphate + 5-Dehydroquinate in the cytosol_0. 2 Dehydro 3 deoxy D arabino heptonate 7 phosphate phosphate lyase cyclyzing (EC 4.2.3.4), encoded by Latilactobacillus_curvatus_ELA214061__testmultiplegenomes.RAST.CDS.1152.
- 5-Dehydroquinate → H2O + 3-Dehydroshikimate in the cytosol_0. 3-Dehydroquinate hydro-lyase (EC 4.2.1.10), encoded by Latilactobacillus_curvatus_ELA214061__testmultiplegenomes.RAST.CDS.1866.

Genes: Latilactobacillus_curvatus_ELA214061__testmultiplegenomes.RAST.CDS.1151, Latilactobacillus_curvatus_ELA214061__testmultiplegenomes.RAST.CDS.1152, Latilactobacillus_curvatus_ELA214061__testmultiplegenomes.RAST.CDS.1154, Latilactobacillus_curvatus_ELA214061__testmultiplegenomes.RAST.CDS.1866, Latilactobacillus_curvatus_ELA214061__testmultiplegenomes.RAST.CDS.1153